Fatty acid synthesis in Acinetobacter baumannii AB 2007 16 25 01 7
Subsystem of AGORA2 Acinetobacter baumannii AB 2007 16 25 01 7, a genome-scale metabolic model of Acinetobacter baumannii AB 2007 16 25 01 7, version 2.01. It holds 131 reactions and 26 genes.

1. 10-methyl-trans-undec-2-enoyl-ACPNAD+ oxidoreductase (A-specific), EC 1.3.1.9
   10-methyl-trans-undec-2-enoyl-ACP + H+ + NADH => 10-methyl-undecanoyl-ACP + NAD+  (cytosol)
   Genes: B749_RS0105615

2. 10-methyl-undecanoyl-ACPmalonyl-[acyl-carrier-protein] C-acyltransferase (decarboxylating), EC 2.3.1.41
   10-methyl-undecanoyl-ACP + H+ + Malonyl-[acyl-carrier protein] => 12-methyl-3-oxo-tridecanoyl-ACP + acyl carrier protein + CO2  (cytosol)
   Genes: B749_RS0107735 and unknown gene

3. 12-methyl-3-oxo-tridecanoyl-ACPNADP+ oxidoreductase, EC 1.1.1.100
   12-methyl-3-oxo-tridecanoyl-ACP + H+ + NADPH <=> 12-methyl-3-hydroxy-tridecanoyl-ACP + NADP+  (cytosol)
   Genes: B749_RS0101775 or B749_RS0118160 or B749_RS0101710 or B749_RS0119070 or B749_RS0107025

4. Fatty-acyl-ACP synthase (n-C14:0ACP), reversed
   acyl carrier protein + CO2 + H2O + Myristoyl-ACP (n-C14:0ACP) + 2 NADP+ => Dodecanoyl-ACP (n-C12:0ACP) + 3 H+ + Malonyl-[acyl-carrier protein] + 2 NADPH  (cytosol)

5. 3-oxoacyl-[acyl-carrier-protein] synthase (n-C14:0), EC 2.3.1.41
   Dodecanoyl-ACP (n-C12:0ACP) + H+ + Malonyl-[acyl-carrier protein] => 3-Oxotetradecanoyl-[acyl-carrier protein] + acyl carrier protein + CO2  (cytosol)
   Genes: (B749_RS0107735 and unknown gene) or B749_RS0106820

6. 3-oxoacyl-[acyl-carrier-protein] reductase (n-C14:0), EC 1.1.1.100
   3-Oxotetradecanoyl-[acyl-carrier protein] + H+ + NADPH <=> (R)-3-Hydroxytetradecanoyl-[acyl-carrier protein] + NADP+  (cytosol)
   Genes: B749_RS0107025 or B749_RS0119070 or B749_RS0101710 or B749_RS0118160 or B749_RS0101775

7. 3-hydroxyacyl-[acyl-carrier-protein] dehydratase (n-C14:0), EC 4.2.1.59
   (R)-3-Hydroxytetradecanoyl-[acyl-carrier protein] => H2O + trans-Tetradec-2-enoyl-[acyl-carrier protein]  (cytosol)

8. enoyl-[acyl-carrier-protein] reductase (NADH) (n-C14:0), EC 1.3.1.9
   H+ + NADH + trans-Tetradec-2-enoyl-[acyl-carrier protein] => Myristoyl-ACP (n-C14:0ACP) + NAD+  (cytosol)
   Genes: B749_RS0105615

9. 3-oxoacyl-[acyl-carrier-protein] synthase (n-C16:0), EC 2.3.1.41
   H+ + Malonyl-[acyl-carrier protein] + Myristoyl-ACP (n-C14:0ACP) => 3-Oxohexadecanoyl-[acyl-carrier protein] + acyl carrier protein + CO2  (cytosol)
   Genes: (unknown gene and B749_RS0107735) or B749_RS0106820

10. 3-oxoacyl-[acyl-carrier-protein] reductase (n-C16:0), EC 1.1.1.100
   3-Oxohexadecanoyl-[acyl-carrier protein] + H+ + NADPH <=> R-3-hydroxypalmitoyl-[acyl-carrier protein] + NADP+  (cytosol)
   Genes: B749_RS0101710 or B749_RS0101775 or B749_RS0118160 or B749_RS0107025 or B749_RS0119070

11. 3-oxoacyl-[acyl-carrier-protein] synthase (n-C10:0), EC 2.3.1.41
   H+ + Malonyl-[acyl-carrier protein] + Octanoyl-ACP (n-C8:0ACP) => 3-Oxodecanoyl-[acyl-carrier protein] + acyl carrier protein + CO2  (cytosol)
   Genes: (B749_RS0107735 and unknown gene) or B749_RS0106820

12. 3-oxoacyl-[acyl-carrier-protein] reductase (n-C10:0), EC 1.1.1.100
   3-Oxodecanoyl-[acyl-carrier protein] + H+ + NADPH <=> (R)-3-Hydroxydecanoyl-[acyl-carrier protein] + NADP+  (cytosol)
   Genes: B749_RS0101710 or B749_RS0101775 or B749_RS0118160 or B749_RS0107025 or B749_RS0119070

13. 3-hydroxyacyl-[acyl-carrier-protein] dehydratase (n-C10:0), EC 4.2.1.59
   (R)-3-Hydroxydecanoyl-[acyl-carrier protein] => H2O + trans-Dec-2-enoyl-[acyl-carrier protein]  (cytosol)

14. enoyl-[acyl-carrier-protein] reductase (NADH) (n-C10:0), EC 1.3.1.9
   H+ + NADH + trans-Dec-2-enoyl-[acyl-carrier protein] => Decanoyl-ACP (n-C10:0ACP) + NAD+  (cytosol)
   Genes: B749_RS0105615

15. 3-oxoacyl-[acyl-carrier-protein] synthase (n-C12:0), EC 2.3.1.41
   Decanoyl-ACP (n-C10:0ACP) + H+ + Malonyl-[acyl-carrier protein] => 3-Oxododecanoyl-[acyl-carrier protein] + acyl carrier protein + CO2  (cytosol)
   Genes: (unknown gene and B749_RS0107735) or B749_RS0106820

16. 3-oxoacyl-[acyl-carrier-protein] reductase (n-C12:0), EC 1.1.1.100
   3-Oxododecanoyl-[acyl-carrier protein] + H+ + NADPH <=> (R)-3-Hydroxydodecanoyl-[acyl-carrier protein] + NADP+  (cytosol)
   Genes: B749_RS0101710 or B749_RS0118160 or B749_RS0101775 or B749_RS0107025 or B749_RS0119070

17. 3-hydroxyacyl-[acyl-carrier-protein] dehydratase (n-C12:0), EC 4.2.1.59
   (R)-3-Hydroxydodecanoyl-[acyl-carrier protein] => H2O + trans-Dodec-2-enoyl-[acyl-carrier protein]  (cytosol)

18. enoyl-[acyl-carrier-protein] reductase (NADH) (n-C12:0), EC 1.3.1.9
   H+ + NADH + trans-Dodec-2-enoyl-[acyl-carrier protein] => Dodecanoyl-ACP (n-C12:0ACP) + NAD+  (cytosol)
   Genes: B749_RS0105615

19. 10-methyl-dodecanoyl-ACPmalonyl-[acyl-carrier-protein] C-acyltransferase (decarboxylating), EC 2.3.1.41
   10-methyl-dodecanoyl-ACP + H+ + Malonyl-[acyl-carrier protein] => 12-methyl-3-oxo-tetra-decanoyl-ACP + acyl carrier protein + CO2  (cytosol)
   Genes: B749_RS0107735 and unknown gene

20. 12-methyl-3-oxo-tetra-decanoyl-ACPNADP+ oxidoreductase, EC 1.1.1.100
   12-methyl-3-oxo-tetra-decanoyl-ACP + H+ + NADPH <=> 12-methyl-3-hydroxy-tetra-decanoyl-ACP + NADP+  (cytosol)
   Genes: B749_RS0101775 or B749_RS0118160 or B749_RS0101710 or B749_RS0119070 or B749_RS0107025

21. 12-methyl-3-hydroxy-tetra-decanoyl-ACP hydro-lyase, EC 4.2.1.59
   12-methyl-3-hydroxy-tetra-decanoyl-ACP => 12-methyl-trans-tetra-dec-2-enoyl-ACP + H2O  (cytosol)

22. 12-methyl-trans-tetra-dec-2-enoyl-ACPNAD+ oxidoreductase (A-specific), EC 1.3.1.9
   12-methyl-trans-tetra-dec-2-enoyl-ACP + H+ + NADH => 12-methyl-tetra-decanoyl-ACP + NAD+  (cytosol)
   Genes: B749_RS0105615

23. 12-methyl-tetra-decanoyl-ACPmalonyl-[acyl-carrier-protein] C-acyltransferase (decarboxylating), EC 2.3.1.41
   12-methyl-tetra-decanoyl-ACP + H+ + Malonyl-[acyl-carrier protein] => 14-methyl-3-oxo-hexa-decanoyl-ACP + acyl carrier protein + CO2  (cytosol)
   Genes: B749_RS0107735 and unknown gene

24. 14-methyl-3-oxo-hexa-decanoyl-ACPNADP+ oxidoreductase, EC 1.1.1.100
   14-methyl-3-oxo-hexa-decanoyl-ACP + H+ + NADPH <=> 14-methyl-3-hydroxy-hexa-decanoyl-ACP + NADP+  (cytosol)
   Genes: B749_RS0107025 or B749_RS0119070 or B749_RS0101710 or B749_RS0101775 or B749_RS0118160

25. 14-methyl-3-hydroxy-hexa-decanoyl-ACP hydro-lyase, EC 4.2.1.59
   14-methyl-3-hydroxy-hexa-decanoyl-ACP => 14-methyl-trans-hexa-dec-2-enoyl-ACP + H2O  (cytosol)

26. 14-methyl-trans-hexa-dec-2-enoyl-ACPNAD+ oxidoreductase (A-specific), EC 1.3.1.9
   14-methyl-trans-hexa-dec-2-enoyl-ACP + H+ + NADH => 14-methyl-hexa-decanoyl-ACP + NAD+  (cytosol)
   Genes: B749_RS0105615

27. 11-methyl-dodecanoyl-ACPmalonyl-[acyl-carrier-protein] C-acyltransferase (decarboxylating), EC 2.3.1.41
   11-methyl-dodecanoyl-ACP + H+ + Malonyl-[acyl-carrier protein] => 13-methyl-3-oxo-tetra-decanoyl-ACP + acyl carrier protein + CO2  (cytosol)
   Genes: B749_RS0107735 and unknown gene

28. 13-methyl-3-oxo-tetra-decanoyl-ACPNADP+ oxidoreductase, EC 1.1.1.100
   13-methyl-3-oxo-tetra-decanoyl-ACP + H+ + NADPH <=> 13-methyl-3-hydroxy-tetra-decanoyl-ACP + NADP+  (cytosol)
   Genes: B749_RS0101710 or B749_RS0118160 or B749_RS0101775 or B749_RS0107025 or B749_RS0119070

29. 13-methyl-3-hydroxy-tetra-decanoyl-ACP hydro-lyase, EC 4.2.1.59
   13-methyl-3-hydroxy-tetra-decanoyl-ACP => 13-methyl-trans-tetra-dec-2-enoyl-ACP + H2O  (cytosol)

30. 13-methyl-trans-tetra-dec-2-enoyl-ACPNAD+ oxidoreductase (A-specific), EC 1.3.1.9
   13-methyl-trans-tetra-dec-2-enoyl-ACP + H+ + NADH => 13-methyl-tetra-decanoyl-ACP + NAD+  (cytosol)
   Genes: B749_RS0105615

31. 13-methyl-tetra-decanoyl-ACPmalonyl-[acyl-carrier-protein] C-acyltransferase (decarboxylating), EC 2.3.1.41
   13-methyl-tetra-decanoyl-ACP + H+ + Malonyl-[acyl-carrier protein] => 15-methyl-3-oxo-hexa-decanoyl-ACP + acyl carrier protein + CO2  (cytosol)
   Genes: unknown gene and B749_RS0107735

32. 15-methyl-3-oxo-hexa-decanoyl-ACPNADP+ oxidoreductase, EC 1.1.1.100
   15-methyl-3-oxo-hexa-decanoyl-ACP + H+ + NADPH <=> 15-methyl-3-hydroxy-hexa-decanoyl-ACP + NADP+  (cytosol)
   Genes: B749_RS0119070 or B749_RS0107025 or B749_RS0101775 or B749_RS0118160 or B749_RS0101710

33. 15-methyl-3-hydroxy-hexa-decanoyl-ACP hydro-lyase, EC 4.2.1.59
   15-methyl-3-hydroxy-hexa-decanoyl-ACP => 15-methyl-trans-hexa-dec-2-enoyl-ACP + H2O  (cytosol)

34. 15-methyl-trans-hexa-dec-2-enoyl-ACPNAD+ oxidoreductase (A-specific), EC 1.3.1.9
   15-methyl-trans-hexa-dec-2-enoyl-ACP + H+ + NADH => 15-methyl-hexa-decanoyl-ACP + NAD+  (cytosol)
   Genes: B749_RS0105615

35. 12-methyl-tridecanoyl-ACPmalonyl-[acyl-carrier-protein] C-acyltransferase (decarboxylating), EC 2.3.1.41
   12-methyl-tridecanoyl-ACP + H+ + Malonyl-[acyl-carrier protein] => 14-methyl-3-oxo-pentadecanoyl-ACP + acyl carrier protein + CO2  (cytosol)
   Genes: B749_RS0107735 and unknown gene

36. 14-methyl-3-oxo-pentadecanoyl-ACPNADP+ oxidoreductase, EC 1.1.1.100
   14-methyl-3-oxo-pentadecanoyl-ACP + H+ + NADPH <=> 14-methyl-3-hydroxy-pentadecanoyl-ACP + NADP+  (cytosol)
   Genes: B749_RS0101775 or B749_RS0118160 or B749_RS0101710 or B749_RS0119070 or B749_RS0107025

37. 3-oxoacyl-[acyl-carrier-protein] synthase (n-C18:0), EC 2.3.1.41
   H+ + Malonyl-[acyl-carrier protein] + Palmitoyl-ACP (n-C16:0ACP) => 3-Oxooctadecanoyl-[acyl-carrier protein] + acyl carrier protein + CO2  (cytosol)
   Genes: unknown gene and B749_RS0107735

38. 3-oxoacyl-[acyl-carrier-protein] reductase (n-C18:0), EC 1.1.1.100
   3-Oxooctadecanoyl-[acyl-carrier protein] + H+ + NADPH <=> (R)-3-Hydroxyoctadecanoyl-[acyl-carrier protein] + NADP+  (cytosol)
   Genes: B749_RS0107025 or B749_RS0119070 or B749_RS0101710 or B749_RS0118160 or B749_RS0101775

39. 3-hydroxyacyl-[acyl-carrier-protein] dehydratase (n-C18:0), EC 4.2.1.59
   (R)-3-Hydroxyoctadecanoyl-[acyl-carrier protein] => H2O + trans-octadec-2-enoyl-[acyl-carrier protein]  (cytosol)

40. enoyl-[acyl-carrier-protein] reductase (NADH) (n-C18:0), EC 1.3.1.9
   H+ + NADH + trans-octadec-2-enoyl-[acyl-carrier protein] => NAD+ + Octadecanoyl-ACP (n-C18:0ACP)  (cytosol)
   Genes: B749_RS0105615

41. 2-methylpropionyl-ACPmalonyl-[acyl-carrier-protein] C-acyltransferase (decarboxylating), EC 2.3.1.41
   2-methylpropionyl-ACP,isobutyryl-ACP + H+ + Malonyl-[acyl-carrier protein] => 4-methyl-3-oxo-pentanoyl-ACP + acyl carrier protein + CO2  (cytosol)
   Genes: B749_RS0107735 and unknown gene

42. 4-methyl-3-oxo-pentanoyl-ACPNADP+ oxidoreductase, EC 1.1.1.100
   4-methyl-3-oxo-pentanoyl-ACP + H+ + NADPH <=> 4-methyl-3-hydroxy-pentanoyl-ACP + NADP+  (cytosol)
   Genes: B749_RS0107025 or B749_RS0119070 or B749_RS0101710 or B749_RS0118160 or B749_RS0101775

43. 3-methylbutanoyl-ACPmalonyl-[acyl-carrier-protein] C-acyltransferase (decarboxylating), EC 2.3.1.41
   3-methylbutanoyl-ACP,isovaleryl-ACP + H+ + Malonyl-[acyl-carrier protein] => 5-methyl-3-oxo-hexanoyl-ACP + acyl carrier protein + CO2  (cytosol)
   Genes: unknown gene and B749_RS0107735

44. 5-methyl-3-oxo-hexanoyl-ACPNADP+ oxidoreductase, EC 1.1.1.100
   5-methyl-3-oxo-hexanoyl-ACP + H+ + NADPH <=> 5-methyl-3-hydroxy-hexanoyl-ACP + NADP+  (cytosol)
   Genes: B749_RS0101710 or B749_RS0101775 or B749_RS0118160 or B749_RS0107025 or B749_RS0119070

45. 5-methyl-3-hydroxy-hexanoyl-ACP hydro-lyase, EC 4.2.1.59
   5-methyl-3-hydroxy-hexanoyl-ACP => 5-methyl-trans-hex-2-enoyl-ACP + H2O  (cytosol)

46. 5-methyl-trans-hex-2-enoyl-ACPNAD+ oxidoreductase (A-specific), EC 1.3.1.9
   5-methyl-trans-hex-2-enoyl-ACP + H+ + NADH => 5-methyl-hexanoyl-ACP + NAD+  (cytosol)
   Genes: B749_RS0105615

47. 5-methyl-hexanoyl-ACPmalonyl-[acyl-carrier-protein] C-acyltransferase (decarboxylating), EC 2.3.1.41
   5-methyl-hexanoyl-ACP + H+ + Malonyl-[acyl-carrier protein] => 7-methyl-3-oxo-octanoyl-ACP + acyl carrier protein + CO2  (cytosol)
   Genes: unknown gene and B749_RS0107735

48. 7-methyl-3-oxo-octanoyl-ACPNADP+ oxidoreductase, EC 1.1.1.100
   7-methyl-3-oxo-octanoyl-ACP + H+ + NADPH <=> 7-methyl-3-hydroxy-octanoyl-ACP + NADP+  (cytosol)
   Genes: B749_RS0107025 or B749_RS0119070 or B749_RS0101710 or B749_RS0118160 or B749_RS0101775

49. 7-methyl-3-hydroxy-octanoyl-ACP hydro-lyase, EC 4.2.1.59
   7-methyl-3-hydroxy-octanoyl-ACP => 7-methyl-trans-oct-2-enoyl-ACP + H2O  (cytosol)

50. 7-methyl-trans-oct-2-enoyl-ACPNAD+ oxidoreductase (A-specific), EC 1.3.1.9
   7-methyl-trans-oct-2-enoyl-ACP + H+ + NADH => 7-methyl-octanoyl-ACP + NAD+  (cytosol)
   Genes: B749_RS0105615

51. 7-methyl-octanoyl-ACPmalonyl-[acyl-carrier-protein] C-acyltransferase (decarboxylating), EC 2.3.1.41
   7-methyl-octanoyl-ACP + H+ + Malonyl-[acyl-carrier protein] => 9-methyl-3-oxo-decanoyl-ACP + acyl carrier protein + CO2  (cytosol)
   Genes: unknown gene and B749_RS0107735

52. 9-methyl-3-oxo-decanoyl-ACPNADP+ oxidoreductase, EC 1.1.1.100
   9-methyl-3-oxo-decanoyl-ACP + H+ + NADPH <=> 9-methyl-3-hydroxy-decanoyl-ACP + NADP+  (cytosol)
   Genes: B749_RS0107025 or B749_RS0119070 or B749_RS0101710 or B749_RS0101775 or B749_RS0118160

53. 9-methyl-3-hydroxy-decanoyl-ACP hydro-lyase, EC 4.2.1.59
   9-methyl-3-hydroxy-decanoyl-ACP => 9-methyl-trans-dec-2-enoyl-ACP + H2O  (cytosol)

54. 9-methyl-trans-dec-2-enoyl-ACPNAD+ oxidoreductase (A-specific), EC 1.3.1.9
   9-methyl-trans-dec-2-enoyl-ACP + H+ + NADH => 9-methyl-decanoyl-ACP + NAD+  (cytosol)
   Genes: B749_RS0105615

55. 9-methyl-decanoyl-ACPmalonyl-[acyl-carrier-protein] C-acyltransferase (decarboxylating), EC 2.3.1.41
   9-methyl-decanoyl-ACP + H+ + Malonyl-[acyl-carrier protein] => 11-methyl-3-oxo-dodecanoyl-ACP + acyl carrier protein + CO2  (cytosol)
   Genes: B749_RS0107735 and unknown gene

56. 11-methyl-3-oxo-dodecanoyl-ACPNADP+ oxidoreductase, EC 1.1.1.100
   11-methyl-3-oxo-dodecanoyl-ACP + H+ + NADPH <=> 11-methyl-3-hydroxy-dodecanoyl-ACP + NADP+  (cytosol)
   Genes: B749_RS0101775 or B749_RS0118160 or B749_RS0101710 or B749_RS0119070 or B749_RS0107025

57. 11-methyl-3-hydroxy-dodecanoyl-ACP hydro-lyase, EC 4.2.1.59
   11-methyl-3-hydroxy-dodecanoyl-ACP => 11-methyl-trans-dodec-2-enoyl-ACP + H2O  (cytosol)

58. 11-methyl-trans-dodec-2-enoyl-ACPNAD+ oxidoreductase (A-specific), EC 1.3.1.9
   11-methyl-trans-dodec-2-enoyl-ACP + H+ + NADH => 11-methyl-dodecanoyl-ACP + NAD+  (cytosol)
   Genes: B749_RS0105615

59. 4-methyl-3-oxo-hexanoyl-ACPmalonyl-[acyl-carrier-protein] C-acyltransferase (decarboxylating), EC 2.3.1.41
   2-methylbutanoyl-ACP,2-methylbutyryl-ACP + H+ + Malonyl-[acyl-carrier protein] => 4-methyl-3-oxo-hexanoyl-ACP + acyl carrier protein + CO2  (cytosol)
   Genes: unknown gene and B749_RS0107735

60. 4-methyl-3-oxo-hexanoyl-ACPNADP+ oxidoreductase, EC 1.1.1.100
   4-methyl-3-oxo-hexanoyl-ACP + H+ + NADPH <=> 4-methyl-3-hydroxy-hexanoyl-ACP + NADP+  (cytosol)
   Genes: B749_RS0107025 or B749_RS0119070 or B749_RS0101710 or B749_RS0118160 or B749_RS0101775

61. 4-methyl-3-hydroxy-hexanoyl-ACP hydro-lyase, EC 4.2.1.59
   4-methyl-3-hydroxy-hexanoyl-ACP => 4-methyl-trans-hex-2-enoyl-ACP + H2O  (cytosol)

62. 4-methyl-trans-hex-2-enoyl-ACPNAD+ oxidoreductase (A-specific), EC 1.3.1.9
   4-methyl-trans-hex-2-enoyl-ACP + H+ + NADH => 4-methyl-hexanoyl-ACP + NAD+  (cytosol)
   Genes: B749_RS0105615

63. 4-methyl-hexanoyl-ACPmalonyl-[acyl-carrier-protein] C-acyltransferase (decarboxylating), EC 2.3.1.41
   4-methyl-hexanoyl-ACP + H+ + Malonyl-[acyl-carrier protein] => 6-methyl-3-oxo-octanoyl-ACP + acyl carrier protein + CO2  (cytosol)
   Genes: unknown gene and B749_RS0107735

64. 6-methyl-3-oxo-octanoyl-ACPNADP+ oxidoreductase, EC 1.1.1.100
   6-methyl-3-oxo-octanoyl-ACP + H+ + NADPH <=> 6-methyl-3-hydroxy-octanoyl-ACP + NADP+  (cytosol)
   Genes: B749_RS0101710 or B749_RS0101775 or B749_RS0118160 or B749_RS0107025 or B749_RS0119070

65. 6-methyl-3-hydroxy-octanoyl-ACP hydro-lyase, EC 4.2.1.59
   6-methyl-3-hydroxy-octanoyl-ACP => 6-methyl-trans-oct-2-enoyl-ACP + H2O  (cytosol)

66. 6-methyl-trans-oct-2-enoyl-ACPNAD+ oxidoreductase (A-specific), EC 1.3.1.9
   6-methyl-trans-oct-2-enoyl-ACP + H+ + NADH => 6-methyl-octanoyl-ACP + NAD+  (cytosol)
   Genes: B749_RS0105615

67. 6-methyl-octanoyl-ACPmalonyl-[acyl-carrier-protein] C-acyltransferase (decarboxylating), EC 2.3.1.41
   6-methyl-octanoyl-ACP + H+ + Malonyl-[acyl-carrier protein] => 8-methyl-3-oxo-decanoyl-ACP + acyl carrier protein + CO2  (cytosol)
   Genes: unknown gene and B749_RS0107735

68. 8-methyl-3-oxo-decanoyl-ACPNADP+ oxidoreductase, EC 1.1.1.100
   8-methyl-3-oxo-decanoyl-ACP + H+ + NADPH <=> 8-methyl-3-hydroxy-decanoyl-ACP + NADP+  (cytosol)
   Genes: B749_RS0118160 or B749_RS0101775 or B749_RS0101710 or B749_RS0119070 or B749_RS0107025

69. 8-methyl-3-hydroxy-decanoyl-ACP hydro-lyase, EC 4.2.1.59
   8-methyl-3-hydroxy-decanoyl-ACP => 8-methyl-trans-dec-2-enoyl-ACP + H2O  (cytosol)

70. 8-methyl-trans-dec-2-enoyl-ACPNAD+ oxidoreductase (A-specific), EC 1.3.1.9
   8-methyl-trans-dec-2-enoyl-ACP + H+ + NADH => 8-methyl-decanoyl-ACP + NAD+  (cytosol)
   Genes: B749_RS0105615

71. 8-methyl-decanoyl-ACPmalonyl-[acyl-carrier-protein] C-acyltransferase (decarboxylating), EC 2.3.1.41
   8-methyl-decanoyl-ACP + H+ + Malonyl-[acyl-carrier protein] => 10-methyl-3-oxo-dodecanoyl-ACP + acyl carrier protein + CO2  (cytosol)
   Genes: B749_RS0107735 and unknown gene

72. 10-methyl-3-oxo-dodecanoyl-ACPNADP+ oxidoreductase, EC 1.1.1.100
   10-methyl-3-oxo-dodecanoyl-ACP + H+ + NADPH <=> 10-methyl-3-hydroxy-dodecanoyl-ACP + NADP+  (cytosol)
   Genes: B749_RS0101710 or B749_RS0118160 or B749_RS0101775 or B749_RS0107025 or B749_RS0119070

73. 10-methyl-3-hydroxy-dodecanoyl-ACP hydro-lyase, EC 4.2.1.59
   10-methyl-3-hydroxy-dodecanoyl-ACP => 10-methyl-trans-dodec-2-enoyl-ACP + H2O  (cytosol)

74. 10-methyl-trans-dodec-2-enoyl-ACPNAD+ oxidoreductase (A-specific), EC 1.3.1.9
   10-methyl-trans-dodec-2-enoyl-ACP + H+ + NADH => 10-methyl-dodecanoyl-ACP + NAD+  (cytosol)
   Genes: B749_RS0105615

75. 4-methyl-pentanoyl-ACPmalonyl-[acyl-carrier-protein] C-acyltransferase (decarboxylating), EC 2.3.1.41
   4-methyl-pentanoyl-ACP + H+ + Malonyl-[acyl-carrier protein] => 6-methyl-3-oxo-heptanoyl-ACP + acyl carrier protein + CO2  (cytosol)
   Genes: unknown gene and B749_RS0107735

76. 6-methyl-3-oxo-heptanoyl-ACPNADP+ oxidoreductase, EC 1.1.1.100
   6-methyl-3-oxo-heptanoyl-ACP + H+ + NADPH <=> 6-methyl-3-hydroxy-heptanoyl-ACP + NADP+  (cytosol)
   Genes: B749_RS0101775 or B749_RS0118160 or B749_RS0101710 or B749_RS0119070 or B749_RS0107025

77. 3-oxoacyl-[acyl-carrier-protein] synthase (n-C6:0), EC 2.3.1.41
   Butyryl-ACP (n-C4:0ACP) + H+ + Malonyl-[acyl-carrier protein] => 3-Oxohexanoyl-[acyl-carrier protein] + acyl carrier protein + CO2  (cytosol)
   Genes: (unknown gene and B749_RS0107735) or B749_RS0106820

78. 3-oxoacyl-[acyl-carrier-protein] reductase (n-C6:0), EC 1.1.1.100
   3-Oxohexanoyl-[acyl-carrier protein] + H+ + NADPH <=> (R)-3-Hydroxyhexanoyl-[acyl-carrier protein] + NADP+  (cytosol)
   Genes: B749_RS0119070 or B749_RS0107025 or B749_RS0118160 or B749_RS0101775 or B749_RS0101710

79. 3-hydroxyacyl-[acyl-carrier-protein] dehydratase (n-C6:0), EC 4.2.1.59
   (R)-3-Hydroxyhexanoyl-[acyl-carrier protein] => H2O + trans-Hex-2-enoyl-[acyl-carrier protein]  (cytosol)

80. enoyl-[acyl-carrier-protein] reductase (NADH) (n-C6:0), EC 1.3.1.9
   H+ + NADH + trans-Hex-2-enoyl-[acyl-carrier protein] => Hexanoyl-ACP (n-C6:0ACP) + NAD+  (cytosol)
   Genes: B749_RS0105615

81. 3-oxoacyl-[acyl-carrier-protein] synthase (n-C8:0), EC 2.3.1.41
   H+ + Hexanoyl-ACP (n-C6:0ACP) + Malonyl-[acyl-carrier protein] => 3-Oxooctanoyl-[acyl-carrier protein] + acyl carrier protein + CO2  (cytosol)
   Genes: (unknown gene and B749_RS0107735) or B749_RS0106820

82. 3-oxoacyl-[acyl-carrier-protein] reductase (n-C8:0), EC 1.1.1.100
   3-Oxooctanoyl-[acyl-carrier protein] + H+ + NADPH <=> (R)-3-Hydroxyoctanoyl-[acyl-carrier protein] + NADP+  (cytosol)
   Genes: B749_RS0118160 or B749_RS0101775 or B749_RS0101710 or B749_RS0119070 or B749_RS0107025

83. 3-hydroxyacyl-[acyl-carrier-protein] dehydratase (n-C8:0), EC 4.2.1.59
   (R)-3-Hydroxyoctanoyl-[acyl-carrier protein] => H2O + trans-Oct-2-enoyl-[acyl-carrier protein]  (cytosol)

84. enoyl-[acyl-carrier-protein] reductase (NADH) (n-C8:0), EC 1.3.1.9
   H+ + NADH + trans-Oct-2-enoyl-[acyl-carrier protein] => NAD+ + Octanoyl-ACP (n-C8:0ACP)  (cytosol)
   Genes: B749_RS0105615

85. 6-methyl-heptanoyl-ACPmalonyl-[acyl-carrier-protein] C-acyltransferase (decarboxylating), EC 2.3.1.41
   6-methyl-heptanoyl-ACP + H+ + Malonyl-[acyl-carrier protein] => 8-methyl-3-oxo-nonanoyl-ACP + acyl carrier protein + CO2  (cytosol)
   Genes: unknown gene and B749_RS0107735

86. 8-methyl-3-oxo-nonanoyl-ACPNADP+ oxidoreductase, EC 1.1.1.100
   8-methyl-3-oxo-nonanoyl-ACP + H+ + NADPH <=> 8-methyl-3-hydroxy-nonanoyl-ACP + NADP+  (cytosol)
   Genes: B749_RS0101775 or B749_RS0118160 or B749_RS0101710 or B749_RS0119070 or B749_RS0107025

87. 8-methyl-nonanoyl-ACPmalonyl-[acyl-carrier-protein] C-acyltransferase (decarboxylating), EC 2.3.1.41
   8-methyl-nonanoyl-ACP + H+ + Malonyl-[acyl-carrier protein] => 10-methyl-3-oxo-undecanoyl-ACP + acyl carrier protein + CO2  (cytosol)
   Genes: unknown gene and B749_RS0107735

88. 10-methyl-3-oxo-undecanoyl-ACPNADP+ oxidoreductase, EC 1.1.1.100
   10-methyl-3-oxo-undecanoyl-ACP + H+ + NADPH <=> 10-methyl-3-hydroxy-undecanoyl-ACP + NADP+  (cytosol)
   Genes: B749_RS0107025 or B749_RS0119070 or B749_RS0101710 or B749_RS0118160 or B749_RS0101775

89. beta-ketoacyl-ACP synthase, EC 2.3.1.41
   Acetyl-ACP + H+ + Malonyl-[acyl-carrier protein] => acyl carrier protein + Acetoacetyl-ACP + CO2  (cytosol)
   Genes: (unknown gene and B749_RS0107735) or B749_RS0106820

90. 3-oxoacyl-[acyl-carrier-protein] reductase (n-C4:0), EC 1.1.1.100
   Acetoacetyl-ACP + H+ + NADPH <=> (3R)-3-Hydroxyacyl-[acyl-carrier protein] + NADP+  (cytosol)
   Genes: B749_RS0107025 or B749_RS0119070 or B749_RS0101710 or B749_RS0101775 or B749_RS0118160

91. 3-hydroxyacyl-[acyl-carrier-protein] dehydratase (n-C4:0), EC 4.2.1.59
   (3R)-3-Hydroxyacyl-[acyl-carrier protein] => But-2-enoyl-[acyl-carrier protein] + H2O  (cytosol)

92. enoyl-[acyl-carrier-protein] reductase (NADH) (n-C4:0), EC 1.3.1.9
   But-2-enoyl-[acyl-carrier protein] + H+ + NADH => Butyryl-ACP (n-C4:0ACP) + NAD+  (cytosol)
   Genes: B749_RS0105615

93. 12-methyl-trans-tridec-2-enoyl-ACPNAD+ oxidoreductase (A-specific), EC 1.3.1.9
   12-methyl-trans-tridec-2-enoyl-ACP + H+ + NADH => 12-methyl-tridecanoyl-ACP + NAD+  (cytosol)
   Genes: B749_RS0105615

94. 14-methyl-trans-pentadec-2-enoyl-ACPNAD+ oxidoreductase (A-specific), EC 1.3.1.9
   14-methyl-trans-pentadec-2-enoyl-ACP + H+ + NADH => 14-methyl-pentadecanoyl-ACP + NAD+  (cytosol)
   Genes: B749_RS0105615

95. enoyl-[acyl-carrier-protein] reductase (NADH) (n-C16:0), EC 1.3.1.9
   H+ + NADH + trans-Hexadec-2-enoyl-[acyl-carrier protein] => NAD+ + Palmitoyl-ACP (n-C16:0ACP)  (cytosol)
   Genes: B749_RS0105615

96. 4-methyl-trans-pent-2-enoyl-ACPNAD+ oxidoreductase (A-specific), EC 1.3.1.9
   4-methyl-trans-pent-2-enoyl-ACP + H+ + NADH => 4-methyl-pentanoyl-ACP + NAD+  (cytosol)
   Genes: B749_RS0105615

97. 6-methyl-trans-hept-2-enoyl-ACPNAD+ oxidoreductase (A-specific), EC 1.3.1.9
   6-methyl-trans-hept-2-enoyl-ACP + H+ + NADH => 6-methyl-heptanoyl-ACP + NAD+  (cytosol)
   Genes: B749_RS0105615

98. 8-methyl-trans-non-2-enoyl-ACPNAD+ oxidoreductase (A-specific), EC 1.3.1.9
   8-methyl-trans-non-2-enoyl-ACP + H+ + NADH => 8-methyl-nonanoyl-ACP + NAD+  (cytosol)
   Genes: B749_RS0105615

99. 3-hydroxyacyl-CoA dehydratase (3-hydroxyisobutyryl-CoA), EC 4.2.1.17
   2-Methylprop-2-enoyl-CoA + H2O => (S)-3-Hydroxyisobutyryl-CoA  (cytosol)
   Genes: B749_RS0101645 or B749_RS0105250 or B749_RS0103330 or B749_RS0106660 or B749_RS0119375

100. 2-Methylprop-2-enoyl-CoA (2-Methylbut-2-enoyl-CoA), EC 4.2.1.17
   2-methylcrotonoyl-CoA(4-) + H2O <=> (2S,3S)-3-hydroxy-2-methylbutanoyl-CoA(4-)  (cytosol)
   Genes: (B749_RS0106660 or B749_RS0105250 or B749_RS0103330 or B749_RS0101645 or B749_RS0119375) or B749_RS0117130

101. 3-hydroxyacyl-CoA dehydrogenase (2-Methylacetoacetyl-CoA), EC 1.1.1.35
   (2S,3S)-3-hydroxy-2-methylbutanoyl-CoA(4-) + NAD+ <=> 2-methylacetoacetyl-CoA(4-) + H+ + NADH  (cytosol)
   Genes: (B749_RS0117700 or B749_RS0106660 or B749_RS0110800 or B749_RS0117130 or B749_RS0108080) and B749_RS0117130

102. Fatty-Acid- Coenzyme A Ligase (Tetradecanoate), EC 6.2.1.3
   ATP + CoA + tetradecanoate (n-C14:0) => AMP + Diphosphate + Tetradecanoyl-CoA (n-C14:0CoA)  (cytosol)
   Genes: B749_RS0110900 or B749_RS0100365 or B749_RS0106190

103. C160 Fatty Acid Activation, EC 6.2.1.3
   ATP + CoA + Hexadecanoate (n-C16:0) => AMP + Palmitoyl-CoA (n-C16:0CoA) + Diphosphate  (cytosol)
   Genes: B749_RS0100365 or B749_RS0106190 or B749_RS0110900

104. Fatty-Acid- Coenzyme A Ligase (Hexadecenoate)
   ATP + CoA + Hexadecenoate (n-C16:1) <=> AMP + Hexadecenoyl-CoA (n-C16:1CoA) + Diphosphate  (cytosol)
   Genes: B749_RS0110900 or B749_RS0100365 or B749_RS0106190

105. C180 Fatty Acid Activation, EC 6.2.1.3
   ATP + CoA + octadecanoate (n-C18:0) => AMP + Diphosphate + Stearoyl-CoA (n-C18:0CoA)  (cytosol)
   Genes: B749_RS0106190 or B749_RS0100365 or B749_RS0110900

106. C181 Fatty Acid Activation, EC 6.2.1.3
   ATP + CoA + octadecenoate (n-C18:1) => AMP + Octadecenoyl-CoA (n-C18:1CoA) + Diphosphate  (cytosol)
   Genes: B749_RS0110900 or B749_RS0106190 or B749_RS0100365

107. fatty-acid--CoA ligase (ANTEISO15), EC 6.2.1.3
   ATP + CoA + Fatty acid (Anteiso-C15:0) <=> fa4coa,Anteiso-C15:0 CoA Anteisopentadecanoyl-CoA + AMP + Diphosphate  (cytosol)
   Genes: B749_RS0106190 or B749_RS0100365 or B749_RS0110900

108. fatty-acid--CoA ligase (ANTEISO17), EC 6.2.1.3
   ATP + CoA + Fatty acid (Anteiso-C17:0) <=> fa12coa,Anteiso-C17:0 CoA Anteisoheptadecanoyl-CoA + AMP + Diphosphate  (cytosol)
   Genes: B749_RS0110900 or B749_RS0100365 or B749_RS0106190

109. fatty-acid--CoA ligase (ISO14), EC 6.2.1.3
   ATP + CoA + Fatty acid (Iso-C14:0) <=> AMP + fa1coa,Iso-C14:0 CoA Isotetradecanoyl-CoA + Diphosphate  (cytosol)
   Genes: B749_RS0106190 or B749_RS0100365 or B749_RS0110900

110. fatty-acid--CoA ligase (ISO15), EC 6.2.1.3
   ATP + CoA + Fatty acid (Iso-C15:0) <=> AMP + fa3coa,Iso-C15:0 CoA Isopentadecanoyl-CoA + Diphosphate  (cytosol)
   Genes: B749_RS0106190 or B749_RS0100365 or B749_RS0110900

111. fatty-acid--CoA ligase (ISO16), EC 6.2.1.3
   ATP + CoA + Fatty acid (iso-C16:0) <=> AMP + fa6coa,Iso-C16:0 CoA Isohexadecanoyl-CoA + Diphosphate  (cytosol)
   Genes: B749_RS0100365 or B749_RS0106190 or B749_RS0110900

112. fatty-acid--CoA ligase (ISO17), EC 6.2.1.3
   ATP + CoA + Fatty acid (Iso-C17:0) <=> AMP + fa11coa, Iso-C17:0 CoA Isoheptadecanoyl-CoA + Diphosphate  (cytosol)
   Genes: B749_RS0110900 or B749_RS0100365 or B749_RS0106190

113. 3-hydroxyacyl-CoA dehydrogenase (acetoacetyl-CoA), EC 1.1.1.35
   Acetoacetyl-CoA + H+ + NADH <=> (S)-3-hydroxybutanoyl-CoA(4-) + NAD+  (cytosol)
   Genes: (B749_RS0117130 or B749_RS0108080 or B749_RS0110800 or B749_RS0117700 or B749_RS0106660) and B749_RS0117130

114. 3-hydroxyacyl-CoA dehydratase (3-hydroxybutanoyl-CoA), EC 4.2.1.17
   (S)-3-hydroxybutanoyl-CoA(4-) <=> crotonoyl-CoA(4-) + H2O  (cytosol)
   Genes: B749_RS0105250 or B749_RS0103330 or B749_RS0101645 or B749_RS0106660 or B749_RS0119375

115. 3-hydroxyacyl-CoA dehydrogenase (3-oxohexanoyl-CoA), EC 1.1.1.35
   3-Oxohexanoyl-CoA + H+ + NADH <=> (S)-3-Hydroxyhexanoyl-CoA + NAD+  (cytosol)
   Genes: (B749_RS0117700 or B749_RS0106660 or B749_RS0117130 or B749_RS0108080 or B749_RS0110800) and B749_RS0117130

116. 3-hydroxyacyl-CoA dehydrogenase (3-oxooctanoyl-CoA), EC 1.1.1.35
   3-Oxooctanoyl-CoA + H+ + NADH <=> (S)-3-Hydroxyoctanoyl-CoA + NAD+  (cytosol)
   Genes: B749_RS0117130 and (B749_RS0117130 or B749_RS0108080 or B749_RS0110800 or B749_RS0117700 or B749_RS0106660)

117. 3-hydroxyacyl-CoA dehydratase (3-hydroxyoctanoyl-CoA), EC 4.2.1.17
   (S)-3-Hydroxyoctanoyl-CoA <=> H2O + trans-Oct-2-enoyl-CoA  (cytosol)
   Genes: B749_RS0119375 or B749_RS0106660 or B749_RS0101645 or B749_RS0103330 or B749_RS0105250

118. acyl-CoA dehydrogenase (octanoyl-CoA), reversed, EC 1.3.8.7, 1.3.8.8
   H+ + NADH + trans-Oct-2-enoyl-CoA => NAD+ + Octanoyl-CoA (n-C8:0CoA)  (cytosol)
   Genes: B749_RS0102560 or B749_RS0116470 or B749_RS0119000 or B749_RS0114565 or B749_RS0112255 or B749_RS0104440

119. 3-hydroxyacyl-CoA dehydrogenase (3-oxodecanoyl-CoA), EC 1.1.1.35
   3-Oxodecanoyl-CoA + H+ + NADH <=> (S)-3-Hydroxydecanoyl-CoA + NAD+  (cytosol)
   Genes: B749_RS0117130 and (B749_RS0117700 or B749_RS0106660 or B749_RS0110800 or B749_RS0117130 or B749_RS0108080)

120. 3-hydroxyacyl-CoA dehydratase (3-hydroxydecanoyl-CoA), EC 4.2.1.17
   (S)-3-Hydroxydecanoyl-CoA <=> trans-Dec-2-enoyl-CoA + H2O  (cytosol)
   Genes: B749_RS0106660 or B749_RS0101645 or B749_RS0105250 or B749_RS0103330 or B749_RS0119375

121. acyl-CoA dehydrogenase (decanoyl-CoA), reversed, EC 1.3.8.7, 1.3.8.8
   trans-Dec-2-enoyl-CoA + H+ + NADH => Decanoyl-CoA (n-C10:0CoA) + NAD+  (cytosol)
   Genes: B749_RS0116470 or B749_RS0119000 or B749_RS0114565 or B749_RS0102560 or B749_RS0112255 or B749_RS0104440

122. 3-hydroxyacyl-CoA dehydrogenase (3-oxododecanoyl-CoA), EC 1.1.1.35
   3-Oxododecanoyl-CoA + H+ + NADH <=> (S)-3-Hydroxydodecanoyl-CoA + NAD+  (cytosol)
   Genes: B749_RS0117130 and (B749_RS0117700 or B749_RS0106660 or B749_RS0110800 or B749_RS0117130 or B749_RS0108080)

123. 3-hydroxyacyl-CoA dehydratase (3-hydroxydodecanoyl-CoA), EC 4.2.1.17
   (S)-3-Hydroxydodecanoyl-CoA <=> trans-Dodec-2-enoyl-CoA + H2O  (cytosol)
   Genes: B749_RS0106660 or B749_RS0103330 or B749_RS0105250 or B749_RS0101645 or B749_RS0119375

124. acyl-CoA dehydrogenase (dodecanoyl-CoA), reversed, EC 1.3.8.7, 1.3.8.8
   trans-Dodec-2-enoyl-CoA + H+ + NADH => Dodecanoyl-CoA (n-C12:0CoA) + NAD+  (cytosol)
   Genes: B749_RS0112255 or B749_RS0104440 or B749_RS0102560 or B749_RS0116470 or B749_RS0119000 or B749_RS0114565

125. 3-hydroxyacyl-CoA dehydrogenase (3-oxotetradecanoyl-CoA), EC 1.1.1.35
   3-Oxotetradecanoyl-CoA + H+ + NADH <=> (S)-3-Hydroxytetradecanoyl-CoA + NAD+  (cytosol)
   Genes: B749_RS0117130 and (B749_RS0106660 or B749_RS0117700 or B749_RS0108080 or B749_RS0117130 or B749_RS0110800)

126. 3-hydroxyacyl-CoA dehydratase (3-hydroxytetradecanoyl-CoA), EC 4.2.1.17
   (S)-3-Hydroxytetradecanoyl-CoA <=> H2O + trans-Tetradec-2-enoyl-CoA  (cytosol)
   Genes: B749_RS0106660 or B749_RS0101645 or B749_RS0103330 or B749_RS0105250 or B749_RS0119375

127. acyl-CoA dehydrogenase (tetradecanoyl-CoA), reversed, EC 1.3.8.7, 1.3.8.8
   H+ + NADH + trans-Tetradec-2-enoyl-CoA => NAD+ + Tetradecanoyl-CoA (n-C14:0CoA)  (cytosol)
   Genes: B749_RS0116470 or B749_RS0119000 or B749_RS0114565 or B749_RS0102560 or B749_RS0112255 or B749_RS0104440

128. 3-hydroxyacyl-CoA dehydrogenase (3-oxohexadecanoyl-CoA), EC 1.1.1.35
   3-oxopalmitoyl-CoA(4-) + H+ + NADH <=> (S)-3-Hydroxyhexadecanoyl-CoA + NAD+  (cytosol)
   Genes: B749_RS0117130 and (B749_RS0110800 or B749_RS0108080 or B749_RS0117130 or B749_RS0106660 or B749_RS0117700)

129. 3-hydroxyacyl-CoA dehydratase (3-hydroxyhexadecanoyl-CoA), EC 4.2.1.17
   (S)-3-Hydroxyhexadecanoyl-CoA <=> H2O + trans-Hexadec-2-enoyl-CoA  (cytosol)
   Genes: B749_RS0101645 or B749_RS0105250 or B749_RS0103330 or B749_RS0106660 or B749_RS0119375

130. acyl-CoA dehydrogenase (hexadecanoyl-CoA), irreversible, EC 1.3.8.7, 1.3.8.8
   H+ + trans-Hexadec-2-enoyl-CoA + NADH => NAD+ + Palmitoyl-CoA (n-C16:0CoA)  (cytosol)
   Genes: B749_RS0116470 or B749_RS0119000 or B749_RS0114565 or B749_RS0102560 or B749_RS0104440 or B749_RS0112255

131. 3-hydroxyadipyl-CoA dehydrogenase (NADH), EC 1.1.1.35
   (3S)-3-Hydroxyadipyl-CoA + NAD+ => H+ + NADH + 3-Oxoadipyl-CoA  (cytosol)
   Genes: B749_RS0117130 and (B749_RS0110800 or B749_RS0117130 or B749_RS0108080 or B749_RS0106660 or B749_RS0117700)

Genes: B749_RS0101710, B749_RS0101775, B749_RS0118160, B749_RS0107025, B749_RS0119070, B749_RS0107735, B749_RS0106820, B749_RS0102560, B749_RS0116470, B749_RS0119000, B749_RS0114565, B749_RS0112255, B749_RS0104440, B749_RS0105615, B749_RS0105250, B749_RS0103330, B749_RS0101645, B749_RS0106660, B749_RS0119375, B749_RS0117130, B749_RS0110900, B749_RS0100365, B749_RS0106190, B749_RS0108080, B749_RS0110800, B749_RS0117700